Glycine, serine, alanine, and threonine metabolism in Lactobacillus plantarum JDM1
Subsystem of AGORA 1.03 Lactobacillus plantarum JDM1, a genome-scale metabolic model of Lactobacillus plantarum JDM1. It holds 16 reactions and 17 genes.

1. L-2-amino-3-oxobutanoate decarboxylation (spontaneous) (AOBUTDs), EC 1.1.1.381
   L-2-amino-3-oxobutanoic acid + H+ -> ammonioacetone + CO2  (cytosol)

2. aspartate kinase, irreversible (ASPKi)
   L-aspartate(1-) + ATP -> 4-Phospho-L-aspartate + ADP  (cytosol)
   Genes: 644042.15.peg.1983 or 644042.15.peg.2347 or 644042.15.peg.2485 or 644042.15.peg.830

3. aspartate-semialdehyde dehydrogenase (ASAD), EC 1.2.1.11
   L-Aspartate 4-semialdehyde + NADP+ + phosphate <-> 4-Phospho-L-aspartate + H+ + NADPH  (cytosol)
   Genes: 644042.15.peg.2130

4. glycine cleavage complex (GCCb), EC 2.1.2.10
   S-Aminomethyldihydrolipoylprotein + 5,6,7,8-Tetrahydrofolate -> Dihydrolipolprotein + 5,10-Methylenetetrahydrofolate + Ammonium  (cytosol)
   Genes: 644042.15.peg.269

5. glycine-cleavage complex (GCCc), EC 1.8.1.4
   Dihydrolipolprotein + NAD+ -> H+ + Lipoylprotein + NADH  (cytosol)
   Genes: (644042.15.peg.269) or (644042.15.peg.269)

6. Glycine Hydroxymethyltransferase, Reversible (GHMT2r), EC 2.1.2.1
   L-serine + 5,6,7,8-Tetrahydrofolate <-> Glycine + H2O + 5,10-Methylenetetrahydrofolate  (cytosol)
   Genes: 644042.15.peg.2039

7. glycerate dehydrogenase (GLYD)
   H+ + 3-hydroxypyruvate + NADH <-> D-glycerate + NAD+  (cytosol)
   Genes: 644042.15.peg.660

8. Glycerate dehydrogenase (NADP) (GLYDy)
   H+ + 3-hydroxypyruvate + NADPH <-> D-glycerate + NADP+  (cytosol)
   Genes: 644042.15.peg.660

9. homoserine dehydrogenase (NADH) (HSDx)
   L-homoserine + NAD+ <-> L-Aspartate 4-semialdehyde + H+ + NADH  (cytosol)
   Genes: 644042.15.peg.2104 or 644042.15.peg.474

10. homoserine dehydrogenase (NADPH) (HSDy), EC 1.1.1.3
   L-homoserine + NADP+ <-> L-Aspartate 4-semialdehyde + H+ + NADPH  (cytosol)
   Genes: 644042.15.peg.2104 or 644042.15.peg.474

11. homoserine kinase (HSK), EC 2.7.1.39
   ATP + L-homoserine -> ADP + H+ + O-phosphonato-L-homoserine(2-)  (cytosol)
   Genes: 644042.15.peg.394 or 644042.15.peg.475

12. Threonine Synthase (THRS), EC 4.2.3.1
   H2O + O-phosphonato-L-homoserine(2-) -> phosphate + L-threonine  (cytosol)
   Genes: 644042.15.peg.2286

13. 3-Phospho-D-glycerateNAD+ 2-oxidoreductase (PGCDr)
   3-Phospho-D-glycerate + NAD+ <-> 3-phosphonatooxypyruvate(3-) + H+ + NADH  (cytosol)
   Genes: 644042.15.peg.189 or 644042.15.peg.2314

14. Phosphoserine Transaminase (PSERT), EC 2.6.1.52
   3-phosphonatooxypyruvate(3-) + L-glutamate(1-) -> 2-Oxoglutarate + O-Phospho-L-serine  (cytosol)
   Genes: 644042.15.peg.190

15. Phosphoserine Phosphatase (L-Serine) (PSP_L), EC 3.1.3.3
   H2O + O-Phospho-L-serine -> phosphate + L-serine  (cytosol)

16. d_Serine deaminase (SERD_D), EC 4.3.1.18
   D-serine -> Ammonium + pyruvate  (cytosol)
   Genes: 644042.15.peg.2302

Genes: 644042.15.peg.2130, 644042.15.peg.1983, 644042.15.peg.2347, 644042.15.peg.2485, 644042.15.peg.830, 644042.15.peg.269, 644042.15.peg.2039, 644042.15.peg.660, 644042.15.peg.2104, 644042.15.peg.474, 644042.15.peg.394, 644042.15.peg.475, 644042.15.peg.189, 644042.15.peg.2314, 644042.15.peg.190, 644042.15.peg.2302, 644042.15.peg.2286